AGORA2 Lactobacillus gasseri ATCC 33323: genome-scale metabolic model of Lactobacillus gasseri ATCC 33323 (version 2.01)
AGORA2 reconstructs the metabolism of human-associated microbes: drafts from KBase/ModelSEED refined with the DEMETER pipeline (Heinken et al. 2023, PMID 36658342).

The model has 900 reactions, 846 metabolites and 507 genes. Metabolites by compartment: cytoplasm 708, extracellular 138.
Reactions are grouped by the subsystem they have in other AGORA2 strains.

Subsystems (reactions, genes):
- Exchange/demand reaction: 158, 109
- Transport, extracellular: 137, 116
- Glycerophospholipid metabolism: 89, 13
- Cell wall biosynthesis: 69, 23
- Fatty acid synthesis: 64, 1
- Nucleotide interconversion: 56, 26
- Glycolysis/gluconeogenesis: 26, 30
- Peptide metabolism: 18, 3
- Starch and sucrose metabolism: 17, 7
- Vitamin B12 metabolism: 13, 3
- Pentose phosphate pathway: 13, 12
- Pyruvate metabolism: 12, 9
- Aminosugar metabolism: 12, 12
- Pyrimidine synthesis: 12, 17
- Folate metabolism: 11, 7
- CoA synthesis: 8, 6
- Glycine, serine, alanine, and threonine metabolism: 8, 6
- Pyrimidine catabolism: 8, 4
- Bile acid metabolism: 8, 1
- NAD metabolism: 8, 6
- Galactose metabolism: 7, 10
- Fatty acid oxidation: 7, 1
- Alanine and aspartate metabolism: 7, 7
- Respiration: 7, 12
- Fructose and mannose metabolism: 7, 5
- Plant polysaccharide degradation: 7, 3
- Terpenoid backbone biosynthesis: 6, 5
- Heme synthesis: 6, 0
- Vitamin B2 metabolism: 6, 8
- Thiamine metabolism: 6, 5
- Vitamin B6 metabolism: 5, 4
- Ubiquinone and other terpenoid-quinone biosynthesis: 5, 3
- Cholesterol metabolism: 5, 3
- Squalene and cholesterol synthesis: 5, 5
- Valine, leucine, and isoleucine metabolism: 5, 1
- Lysine metabolism: 4, 1
- Arginine and proline metabolism: 4, 2
- Purine catabolism: 4, 5
- Nucleotide salvage pathway: 4, 7
- Methionine and cysteine metabolism: 4, 4
- Purine synthesis: 3, 2
- Drug metabolism: 3, 3
- Phenylalanine metabolism: 3, 2
- Citric acid cycle: 3, 2
- Glutamate metabolism: 3, 3
- Benzoate degradation: 2, 3
- Pentose and glucuronate interconversions: 2, 3
- Glutathione metabolism: 2, 4
- Nucleotide sugar metabolism: 2, 2
- Urea cycle: 2, 1
- tRNA Charging: 2, 1
- Propanoate metabolism: 2, 3
- Butanoate metabolism: 2, 1
- Glyoxylate and dicarboxylate metabolism: 2, 2
- Tryptophan metabolism: 1, 1
- Oxidative phosphorylation: 1, 1
- Lipopolysaccharide biosynthesis: 1, 1
- ROS detoxification: 1, 1
- Others: 1, 1
- Sulfur metabolism: 1, 2
- Tyrosine metabolism: 1, 1
- Unassigned: 1, 1
- Reactions with no subsystem: 1, 0

Biomass reaction biomass205: 0.0079397 10-Formyltetrahydrofolate + 0.0079397 2-Demethylmenaquinone 8 + 0.0079397 5-Methyltetrahydrofolate + 0.0079397 acyl carrier protein + 0.0018061 Peptidoglycan polymer (n subunits) + 0.0079397 Adenosylcobalamin + 0.0018061 Anteisoheptadecanoyllipoteichoic acid (n=24), linked, unsubstituted + 0.0018061 Anteisoheptadecanoyllipoteichoic acid (n=24), linked, N-acetyl-D-glucosamine + 0.0018061 Anteisoheptadecanoyllipoteichoic acid (n=24), linked, D-alanine substituted + 0.0018061 Anteisoheptadecanoyllipoteichoic acid (n=24), linked, glucose substituted + 0.26756 L-alanine + 0.0079397 S-Adenosyl-L-methionine + 0.1934 L-arginine + 0.14833 L-asparagine + 0.14833 L-aspartate + 41.2914 ATP + 0.0079397 calcium(2+) + 0.0079397 Chloride + 0.0085871 cardiolipin (tetraoctadecanoyl, n-C18:0) + 0.0085871 cardiolipin (14-methyl-hexadecanoyl, anteiso-C17) + 0.0085871 cardiolipin (15-methyl-hexadecanoyl, iso-C17) + 0.0079397 Coenzyme A + 0.0079397 Co2+ + 0.026124 CTP + 0.0079397 Cu2+ + 0.056954 L-cysteine + 0.013437 dATP + 0.013437 dCTP + 0.013437 dGTP + DNA replication + 0.013437 dTTP + 0.0079397 Flavin adenine dinucleotide oxidized + 0.0079397 Fe2+ + 0.0079397 Fe3+ + 0.26101 L-glutamine + 0.26101 L-glutamate + 0.40933 Glycine + 0.0018061 glycerol teichoic acid (n=45), linked, unsubstituted + 0.0018061 glycerol teichoic acid (n=45), linked, D-ala substituted + 0.0018061 glycerol teichoic acid (n=45), linked, glucose substituted + 0.0079397 Reduced glutathione + 0.042403 GTP + 37.16 Water + 0.081948 L-histidine + 0.0018061 Isoheptadecanoyllipoteichoic acid (n=24), linked, unsubstituted + 0.0018061 Isoheptadecanoyllipoteichoic acid (n=24), linked, N-acetyl-D-glucosamine + 0.0018061 Isoheptadecanoyllipoteichoic acid (n=24), linked, D-alanine substituted + 0.0018061 Isoheptadecanoyllipoteichoic acid (n=24), linked, glucose substituted + 0.27043 L-isoleucine + 0.0079397 potassium + 0.34746 L-leucine + 0.3237 L-lysine + 0.1135 L-methionine + 0.0079397 magnesium + 0.0079397 Mn2+ + 0.0079397 Menaquinone 8 + 0.0079397 Nicotinamide adenine dinucleotide + 0.0079397 Nicotinamide adenine dinucleotide phosphate + 0.0085871 phosphatidylethanolamine (dioctadecanoyl, n-C18:0) + 0.0085871 Phosphatidylethanolamine (14-methyl-hexadecanoyl, anteiso-C17) + 0.0085871 Phosphatidylethanolamine (15-methyl-hexadecanoyl, iso-C17) + 0.0085871 Phosphatidylglycerol (dioctadecanoyl, n-C18:0) + 0.0085871 Phosphatidylglycerol (14-methyl-hexadecanoyl, anteiso-C17) + 0.0085871 Phosphatidylglycerol (15-methyl-hexadecanoyl, iso-C17) + 0.17619 L-phenylalanine + 0.0079397 Protoheme + 0.16103 L-proline + Protein biosynthesis + 0.0079397 Putrescine + 0.0079397 Pyridoxal 5-phosphate + 0.0079397 Ubiquinone-8 + 0.0079397 Riboflavin + RNA transcription + 0.21675 L-serine + 0.0079397 Siroheme + 0.0079397 sulfate + 0.0079397 Spermidine + 0.0018061 Stearoyllipoteichoic acid (n=24), linked, unsubstituted + 0.0018061 Stearoyllipoteichoic acid (n=24), linked, N-acetyl-D-glucosamine + 0.0018061 Stearoyllipoteichoic acid (n=24), linked, D-alanine substituted + 0.0018061 Stearoyllipoteichoic acid (n=24), linked, glucose substituted + 0.0018061 minor teichoic acid (acetylgalactosamine glucose phosphate, n=30) + 0.0079397 5,6,7,8-Tetrahydrofolate + 0.0079397 Thiamine diphosphate + 0.18684 L-threonine + 0.054496 L-tryptophan + 0.11104 L-tyrosine + 0.0018061 Undecaprenyl diphosphate + 0.028225 UTP + 0.30772 L-valine + 0.0079397 Zinc => 0.0072242 Peptidoglycan polymer (n-1 subunits) + 41.257 ADP + 0.0079397 apoprotein + Produced biomass + 0.0079397 Cobinamide + 0.0079397 5,6-Dimethylbenzimidazole + 41.257 proton + 41.2491 hydrogenphosphate + 0.18489 Diphosphate